Terpenoid backbone biosynthesis in Ruminococcaceae nov ERR2221397
Subsystem of AGORA2 Ruminococcaceae nov ERR2221397, a genome-scale metabolic model of Ruminococcaceae nov ERR2221397, version 2.01. It holds 11 reactions and 7 genes.

- Glyceraldehyde 3-phosphate + proton + Pyruvate → Carbon dioxide + 1-deoxy-D-xylulose 5-phosphate in the cytosol. 1-deoxy-D-xylulose 5-phosphate synthase (EC 4.1.3.37), encoded by ERR2221397.contigs.RAST.CDS.1229. MetaNetX MNXR55306.
- 1-deoxy-D-xylulose 5-phosphate + proton + Nicotinamide adenine dinucleotide phosphate - reduced ⇌ 2-C-methyl-D-erythritol 4-phosphate + Nicotinamide adenine dinucleotide phosphate in the cytosol. 1-deoxy-D-xylulose reductoisomerase, reversible (EC 1.1.1.267), encoded by ERR2221397.contigs.RAST.CDS.853. MetaNetX MNXR1818.
- 2-C-methyl-D-erythritol 4-phosphate + CTP + proton → 4-(cytidine 5-diphospho)-2-C-methyl-D-erythritol + Diphosphate in the cytosol. 2-C-methyl-D-erythritol 4-phosphate cytidylyltransferase (EC 2.7.7.60), encoded by ERR2221397.contigs.RAST.CDS.353. MetaNetX MNXR69431.
- 4-(cytidine 5-diphospho)-2-C-methyl-D-erythritol + ATP → 2-phospho-4-(cytidine 5-diphospho)-2-C-methyl-D-erythritol + ADP + proton in the cytosol. 4-(cytidine 5-diphospho)-2-C-methyl-D-erythritol kinase (EC 2.7.1.148), encoded by ERR2221397.contigs.RAST.CDS.1872. MetaNetX MNXR1102.
- 2-phospho-4-(cytidine 5-diphospho)-2-C-methyl-D-erythritol → 2-C-methyl-D-erythritol 2,4-cyclodiphosphate + CMP in the cytosol. 2-C-methyl-D-erythritol 2,4-cyclodiphosphate synthase (EC 4.6.1.12), encoded by ERR2221397.contigs.RAST.CDS.350. MetaNetX MNXR3474.
- 2-C-methyl-D-erythritol 2,4-cyclodiphosphate + Nicotinamide adenine dinucleotide - reduced → 1-hydroxy-2-methyl-2-(E)-butenyl 4-diphosphate + Water + Nicotinamide adenine dinucleotide in the cytosol. 2C-methyl-D-erythritol 2,4 cyclodiphosphate dehydratase (EC 1.17.7.1), encoded by ERR2221397.contigs.RAST.CDS.1956. MetaNetX MNXR55700.
- 1-hydroxy-2-methyl-2-(E)-butenyl 4-diphosphate + proton + Nicotinamide adenine dinucleotide - reduced → Dimethylallyl diphosphate + Water + Nicotinamide adenine dinucleotide in the cytosol. 1-hydroxy-2-methyl-2-(E)-butenyl 4-diphosphate reductase (dmpp) (EC 1.17.1.2), no gene assigned. MetaNetX MNXR68731.
- 2-trans,6-trans,10-trans-geranylgeranyl diphosphate(3-) + Isopentenyl diphosphate → all-trans-Pentaprenyl diphosphate + Diphosphate in the cytosol. geranylgeranyltranstransferase (EC 2.5.1.81), encoded by ERR2221397.contigs.RAST.CDS.1580. MetaNetX MNXR71442.
- Isopentenyl diphosphate + all-trans-Pentaprenyl diphosphate → all-trans-Hexaprenyl diphosphate + Diphosphate in the cytosol. trans-pentaprenyltranstransferase (EC 2.5.1.90), encoded by ERR2221397.contigs.RAST.CDS.1580. MetaNetX MNXR74519.
- all-trans-Hexaprenyl diphosphate + Isopentenyl diphosphate → all-trans-Heptaprenyl diphosphate + Diphosphate in the cytosol. trans-hexaprenyltranstransferase (EC 2.5.1.30), encoded by ERR2221397.contigs.RAST.CDS.1580 and unknown gene. MetaNetX MNXR69238.
- all-trans-Heptaprenyl diphosphate + Isopentenyl diphosphate → all-trans-Octaprenyl diphosphate + Diphosphate in the cytosol. all-trans-Heptaprenyltransferase (EC 2.5.1.90), no gene assigned. MetaNetX MNXR74518.